Biotin metabolism in Bacteroides salyersiae (metagenomic species pangenome msp_0037)
Subsystem of Gut microbiome atlas model msp_0037, a genome-scale metabolic model of Bacteroides salyersiae (metagenomic species pangenome msp_0037). It holds 5 reactions.
The model file names no subsystems; reactions are grouped by the subsystem or pathway that their identifiers have in BiGG, VMH, KEGG or MetaCyc, so a group may be only a fragment of its pathway.

1. Biotin:CoA ligase (AMP-forming), EC 6.2.1.11, 6.3.4.9, 6.3.4.10, 6.3.4.11, 6.3.4.15
   PPi + Biotinyl-5-AMP -> ATP + H+ + BIOT  (cytosol)

2. 7,8-Diaminononanoate:carbon-dioxide cyclo-ligase, EC 6.3.3.3
   ATP + CO2 + 7-8-Diaminononanoate -> ADP + Phosphate + 3 H+ + Dethiobiotin  (cytosol)

3. 6-Carboxyhexanoyl-CoA:L-alanine C-carboxyhexanoyltransferase, EC 2.3.1.47
   L-Alanine + H+ + Pimeloyl-CoA -> CoA + CO2 + 8-Amino-7-oxononanoate  (cytosol)

4. S-Adenosyl-L-methionine:8-amino-7-oxononanoate aminotransferase, EC 2.6.1.62
   7-8-Diaminononanoate + S-Adenosyl-4-methylthio-2-oxobutanoate -> S-Adenosyl-L-methionine + 8-Amino-7-oxononanoate  (cytosol)

5. Biotinyl-5'-AMP:apo-[carboxylase] ligase (AMP-forming), EC 6.3.4.9, 6.3.4.10, 6.3.4.11, 6.3.4.15
   Biotinyl-5-AMP + Apo-[carboxylase] -> AMP + Holo-[carboxylase]  (cytosol)